Glyoxylate and dicarboxylate metabolism in Bacillus thuringiensis serovar thuringiensis str T01001
Subsystem of AGORA2 Bacillus thuringiensis serovar thuringiensis str T01001, a genome-scale metabolic model of Bacillus thuringiensis serovar thuringiensis str T01001, version 2.01. It holds 13 reactions and 14 genes.

reaction | equation | compartment | EC | gene rule | PMID
3HBCOAOX: (R)-3-Hydroxybutanoyl-CoA:NADP+ oxidoreductase | (R)-3-hydroxybutanoyl-CoA(4-) + NADP+ <=> Acetoacetyl-CoA + H+ + NADPH | cytosol | - | g.2101.peg.2484 or g.2101.peg.2484 | -
FDH: Formate Dehydrogenase | Formate + NAD+ => CO2 + NADH | cytosol | 1.2.1.2 | (g.2101.peg.4771 or g.2101.peg.476) or (g.2101.peg.4325 or g.2101.peg.140) | -
GLFRDO: glu-L[c]:ferredoxin oxidoreductase (transaminating) | Oxidized ferredoxin + 2 L-glutamate <=> 2-Oxoglutarate + Reduced ferredoxin + L-glutamine | cytosol | 1.4.7.1 | 527025.3.5295_5.peg | -
GLXS: Glyoxylate synthase, reversible | CoA + H+ + L-malate <=> Acetyl-CoA + glyoxylate + H2O | cytosol | 2.3.3.9 | 527025.3.2802_44.peg | -
GLXO1: Glyoxylate Oxidase | glyoxylate + H2O + NAD+ => 2 H+ + NADH + oxalate(2-) | cytosol | - | g.2101.peg.2427 or g.2101.peg.4831 | -
GLYCLTDx: Glycolate dehydrogenase (NAD) | glyoxylate + H+ + NADH => glycolate + NAD+ | cytosol | 1.1.1.26 | ((g.2101.peg.1270 or g.2101.peg.2298) and (g.2101.peg.1270 or g.2101.peg.2298)) or (g.2101.peg.1270 or g.2101.peg.2298) | -
GLYCTO2: Glycolate oxidase | glycolate + Ubiquinone-8 => glyoxylate + Ubiquinol-8 | cytosol | 1.1.3.15 | unknown gene and g.2101.peg.2676 and unknown gene | -
GLYCLTDy: Glycolate Dehydrogenase (NADP) | glyoxylate + H+ + NADPH => glycolate + NADP+ | cytosol | 1.1.1.79 | (g.2101.peg.1270 or g.2101.peg.2298) and (g.2101.peg.2298 or g.2101.peg.1270) | -
GLYCTO3: Glycolate oxidase | glycolate + Menaquinone 8 => glyoxylate + Menaquinol 8 | cytosol | 1.1.3.15 | unknown genes and g.2101.peg.2676 | -
GLYCTO4: Glycolate oxidase | 2-Demethylmenaquinone 8 + glycolate => 2-Demethylmenaquinol 8 + glyoxylate | cytosol | 1.1.3.15 | unknown gene and g.2101.peg.2676 and unknown gene | -
PGLYCP: Phosphoglycolate Phosphatase | 2-phosphonatoglycolate(3-) + H2O => glycolate + phosphate | cytosol | 3.1.3.18 | g.2101.peg.3176 | -
TRSAR: tartronate semialdehyde reductase irreversible | 2-Hydroxy-3-oxopropanoate + H+ + NADH => D-glycerate + NAD+ | cytosol | - | g.2101.peg.5650 or g.2101.peg.5650 | -
TRSARry: tartronate semialdehyde reductase, NADP | 2-Hydroxy-3-oxopropanoate + H+ + NADPH <=> D-glycerate + NADP+ | cytosol | 1.1.1.60 | g.2101.peg.5650 or g.2101.peg.5650 | -

Genes: g.2101.peg.2484, g.2101.peg.4771, g.2101.peg.476, g.2101.peg.4325, g.2101.peg.140, 527025.3.5295_5.peg, g.2101.peg.2427, g.2101.peg.4831, 527025.3.2802_44.peg, g.2101.peg.1270, g.2101.peg.2298, g.2101.peg.2676, g.2101.peg.3176, g.2101.peg.5650